Cardiolipin Biosynthesis CL(i-12:0/a-13:0/18:2(9Z,11Z)/i-24:0) (SMP0049463, PW050371)

Organism: Homo sapiens
Category: Disease

Summary:
Cardiolipin (CL) is an important component of the inner mitochondrial membrane where it constitutes about 20% of the total lipid composition. It is essential for the optimal function of numerous enzymes that are involved in mitochondrial energy metabolism. (Wikipedia) Cardiolipin biosynthesis occurs mainly in the mitochondria, but there also exists an alternative synthesis route for CDP-diacylglycerol that takes place in the endoplasmic reticulum. This second route may supplement this pathway. All membrane-localized enzymes are coloured dark green in the image. First, dihydroxyacetone phosphate (or glycerone phosphate) from glycolysis is used by the cytosolic enzyme glycerol-3-phosphate dehydrogenase [NAD(+)] to synthesize sn-glycerol 3-phosphate. Second, the mitochondrial outer membrane enzyme glycerol-3-phosphate acyltransferase esterifies an acyl-group to the sn-1 position of sn-glycerol 3-phosphate to form 1-acyl-sn-glycerol 3-phosphate (lysophosphatidic acid or LPA). Third, the enzyme 1-acyl-sn-glycerol-3-phosphate acyltransferase converts LPA into phosphatidic acid (PA or 1,2-diacyl-sn-glycerol 3-phosphate) by esterifying an acyl-group to the sn-2 position of the glycerol backbone. PA is then transferred to the inner mitochondrial membrane to continue cardiolipin synthesis. Fourth, magnesium-dependent phosphatidate cytidylyltransferase catalyzes the conversion of PA into CDP-diacylglycerol. Fifth, CDP-diacylglycerol--glycerol-3-phosphate 3-phosphatidyltransferase synthesizes phosphatidylglycerophosphate (PGP). Sixth, phosphatidylglycerophosphatase and protein-tyrosine phosphatase dephosphorylates PGP to form phosphatidylglycerol (PG). Last, cardiolipin synthase catalyzes the synthesis of cardiolipin by transferring a phosphatidyl group from a second CDP-diacylglycerol to PG. It requires a divalent metal cation cofactor. Newly synthesized cardiolipins undergo remodeling, a process carried out by the enzyme tafazzin. A mutated tafazzin gene disrupts this post-synthetic remodeling and causes Barth syndrome (BTHS), an X-linked human disease (PMID: 16973164). BTHS patients seem to lack acyl specificity and consequently, many potential cardiolipin species can exist (PMID: 16226238).

Proteins:
Phosphatidate cytidylyltransferase 2 (CDS2, O95674); Cardiolipin synthase (CRLS1, Q9UJA2); CDP-diacylglycerol--glycerol-3-phosphate 3-phosphatidyltransferase, mitochondrial (PGS1, Q32NB8); Glycerol-3-phosphate acyltransferase 1, mitochondrial (GPAM, Q9HCL2); Glycerol-3-phosphate dehydrogenase [NAD(+)], cytoplasmic (GPD1, P21695); Phosphatidylglycerophosphatase and protein-tyrosine phosphatase 1 (PTPMT1, Q8WUK0); 1-acyl-sn-glycerol-3-phosphate acyltransferase epsilon (AGPAT5, Q9NUQ2)

Metabolites:
Anteisotridecanoyl-CoA; CDP-DG(18:2(9Z,11Z)/i-24:0); CDP-DG(i-12:0/a-13:0); CL(i-12:0/a-13:0/18:2(9Z,11Z)/i-24:0); Coenzyme A; Cytidine monophosphate; Cytidine triphosphate; Dihydroxyacetone phosphate; Glycerol 3-phosphate; Hydrogen Ion; Isododecanoyl-CoA; LPA(i-12:0/0:0); NAD; NADH; PA(i-12:0/a-13:0); PG(i-12:0/a-13:0); PGP(i-12:0/a-13:0); Phosphate; Pyrophosphate; Water

Steps:
1. NADH + Dihydroxyacetone phosphate + Hydrogen Ion => NAD + Glycerol 3-phosphate; enzyme: Glycerol-3-phosphate dehydrogenase [NAD(+)], cytoplasmic (GPD1)
2. Isododecanoyl-CoA + Glycerol 3-phosphate => Coenzyme A + LPA(i-12:0/0:0); enzyme: Glycerol-3-phosphate acyltransferase 1, mitochondrial (GPAM)
3. LPA(i-12:0/0:0) + Anteisotridecanoyl-CoA => Coenzyme A + PA(i-12:0/a-13:0); enzyme: 1-acyl-sn-glycerol-3-phosphate acyltransferase epsilon (AGPAT5)
4. Cytidine triphosphate + PA(i-12:0/a-13:0) => CDP-DG(i-12:0/a-13:0) + Pyrophosphate; enzyme: Phosphatidate cytidylyltransferase 2 (CDS2); EC 2.7.7.41
5. CDP-DG(i-12:0/a-13:0) + Glycerol 3-phosphate => Cytidine monophosphate + PGP(i-12:0/a-13:0); enzyme: CDP-diacylglycerol--glycerol-3-phosphate 3-phosphatidyltransferase, mitochondrial (PGS1); EC 2.7.8.5
6. Water + PGP(i-12:0/a-13:0) => PG(i-12:0/a-13:0) + Phosphate; enzyme: Phosphatidylglycerophosphatase and protein-tyrosine phosphatase 1 (PTPMT1)
7. CDP-DG(18:2(9Z,11Z)/i-24:0) + PG(i-12:0/a-13:0) => Cytidine monophosphate + CL(i-12:0/a-13:0/18:2(9Z,11Z)/i-24:0); enzyme: Cardiolipin synthase (CRLS1)

Linked pathways:
Glycolysis via Dihydroxyacetone phosphate

References:
PMID 16678169, PMID 21173190, PMID 22409430, PMID 18238778, PMID 16460752, PMID 24549054, PMID 7772607, PMID 14702039, PMID 17974005